One subsystem of blankName (JBiaggi/GECKO), a genome-scale metabolic model of Yarrowia lipolytica CLIB122: 7 reactions.

reaction | equation | compartment | EC | gene rule | PMID
phosphate transport, ER-ER membrane | phosphate [endoplasmic reticulum] → phosphate [endoplasmic reticulum membrane] | several | - | - | -
lignoceric acid transport, ER membrane-ER | lignoceric acid [endoplasmic reticulum membrane] → lignoceric acid [endoplasmic reticulum] | several | - | - | -
lignoceric acid transport, ER membrane-ER (reversible) | lignoceric acid [endoplasmic reticulum] → lignoceric acid [endoplasmic reticulum membrane] | several | - | - | -
cerotic acid transport, ER membrane-ER | cerotic acid [endoplasmic reticulum membrane] → cerotic acid [endoplasmic reticulum] | several | - | - | -
cerotic acid transport, ER membrane-ER (reversible) | cerotic acid [endoplasmic reticulum] → cerotic acid [endoplasmic reticulum membrane] | several | - | - | -
ergosterol transport, ER-ER membrane | ergosterol [endoplasmic reticulum] → ergosterol [endoplasmic reticulum membrane] | several | - | - | -
ergosterol transport, ER-ER membrane (reversible) | ergosterol [endoplasmic reticulum membrane] → ergosterol [endoplasmic reticulum] | several | - | - | -

Subsystem: Transport, ER to ER membrane